Organism: Prevotella disiens JCM 6334 = ATCC 29426
Category: Metabolite Pathway / Metabolic
Propagated by homology from SMP0001900

Pathway: L-glutamate metabolism II (SMP0531694)